A KEGG organism pathway
Organism: Wolbachia endosymbiont of Drosophila santomea (Prokaryotes > Bacteria > Alphaproteobacteria > Wolbachia)
Genes are placed on KEGG's reference pathway by orthology. The organism may not use every step.
Only part of this genome's gene assignments is listed here.

[Reactions]
  UDP-N-acetyl-alpha-D-glucosamine => UDP-N-acetyl-3-(1-carboxyvinyl)-D-glucosamine. Phosphoenolpyruvate + UDP-N-acetyl-alpha-D-glucosamine <=> UDP-N-acetyl-3-(1-carboxyvinyl)-D-glucosamine + Orthophosphate (R00660, EC 2.5.1.7). Catalysed by UDP-N-acetylglucosamine 1-carboxyvinyltransferase: murA (wSan_08570).
  UDP-N-acetyl-3-(1-carboxyvinyl)-D-glucosamine => UDP-N-acetylmuramate. UDP-N-acetylmuramate + NAD+ <=> UDP-N-acetyl-3-(1-carboxyvinyl)-D-glucosamine + NADH + H+ (R03191, EC 1.3.1.98). Catalysed by UDP-N-acetylmuramate dehydrogenase: murB (wSan_11080).
  UDP-N-acetylmuramate => UDP-N-acetylmuramoyl-L-alanine. ATP + UDP-N-acetylmuramate + L-Alanine <=> ADP + Orthophosphate + UDP-N-acetylmuramoyl-L-alanine (R03193, EC 6.3.2.8). Catalysed by UDP-N-acetylmuramate--alanine ligase: murC (wSan_03850).
  UDP-N-acetylmuramoyl-L-alanine => UDP-N-acetylmuramoyl-L-alanyl-D-glutamate. ATP + UDP-N-acetylmuramoyl-L-alanine + D-Glutamate <=> ADP + Orthophosphate + UDP-N-acetylmuramoyl-L-alanyl-D-glutamate (R02783, EC 6.3.2.9). Catalysed by UDP-N-acetylmuramoylalanine--D-glutamate ligase: murD (wSan_05740).
  UDP-N-acetylmuramoyl-L-alanyl-gamma-D-glutamyl-L-lysine + D-Alanyl-D-alanine => UDPMurNAc(oyl-L-Ala-D-gamma-Glu-L-Lys-D-Ala-D-Ala). ATP + UDP-N-acetylmuramoyl-L-alanyl-gamma-D-glutamyl-L-lysine + D-Alanyl-D-alanine <=> ADP + Orthophosphate + UDPMurNAc(oyl-L-Ala-D-gamma-Glu-L-Lys-D-Ala-D-Ala) (R04573, EC 6.3.2.10). Catalysed by UDP-N-acetylmuramoyl-tripeptide--D-alanyl-D-alanine ligase: murF (wSan_08150).
  UDPMurNAc(oyl-L-Ala-D-gamma-Glu-L-Lys-D-Ala-D-Ala) + di-trans,poly-cis-Undecaprenyl phosphate => MurAc(oyl-L-Ala-D-gamma-Glu-L-Lys-D-Ala-D-Ala)-diphospho-undecaprenol. UDPMurNAc(oyl-L-Ala-D-gamma-Glu-L-Lys-D-Ala-D-Ala) + di-trans,poly-cis-Undecaprenyl phosphate <=> UMP + MurAc(oyl-L-Ala-D-gamma-Glu-L-Lys-D-Ala-D-Ala)-diphospho-undecaprenol (R05629, EC 2.7.8.13). Catalysed by phospho-N-acetylmuramoyl-pentapeptide-transferase: mraY (wSan_07900).
  MurAc(oyl-L-Ala-D-gamma-Glu-L-Lys-D-Ala-D-Ala)-diphospho-undecaprenol => Undecaprenyl-diphospho-N-acetylmuramoyl-(N-acetylglucosamine)-L-alanyl-gamma-D-glutamyl-L-lysyl-D-alanyl-D-alanine. MurAc(oyl-L-Ala-D-gamma-Glu-L-Lys-D-Ala-D-Ala)-diphospho-undecaprenol + UDP-N-acetyl-alpha-D-glucosamine <=> Undecaprenyl-diphospho-N-acetylmuramoyl-(N-acetylglucosamine)-L-alanyl-gamma-D-glutamyl-L-lysyl-D-alanyl-D-alanine + UDP (R05662, EC 2.4.1.227). Catalysed by UDP-N-acetylglucosamine--N-acetylmuramyl-(pentapeptide) pyrophosphoryl-undecaprenol N-acetylglucosamine transferase: murG (wSan_02410).
  UDP-N-acetylmuramoyl-L-alanyl-D-glutamate => UDP-N-acetylmuramoyl-L-alanyl-gamma-D-glutamyl-meso-2,6-diaminopimelate. ATP + UDP-N-acetylmuramoyl-L-alanyl-D-glutamate + meso-2,6-Diaminoheptanedioate <=> ADP + Orthophosphate + UDP-N-acetylmuramoyl-L-alanyl-gamma-D-glutamyl-meso-2,6-diaminopimelate (R02788, EC 6.3.2.13). Catalysed by UDP-N-acetylmuramoyl-L-alanyl-D-glutamate--2,6-diaminopimelate ligase: murE (wSan_06750).
  UDP-N-acetylmuramoyl-L-alanyl-gamma-D-glutamyl-meso-2,6-diaminopimelate + D-Alanyl-D-alanine => UDP-N-acetylmuramoyl-L-alanyl-D-glutamyl-6-carboxy-L-lysyl-D-alanyl-D-alanine. ATP + UDP-N-acetylmuramoyl-L-alanyl-gamma-D-glutamyl-meso-2,6-diaminopimelate + D-Alanyl-D-alanine <=> ADP + Orthophosphate + UDP-N-acetylmuramoyl-L-alanyl-D-glutamyl-6-carboxy-L-lysyl-D-alanyl-D-alanine (R04617, EC 6.3.2.10). Catalysed by UDP-N-acetylmuramoyl-tripeptide--D-alanyl-D-alanine ligase: murF.
  UDP-N-acetylmuramoyl-L-alanyl-D-glutamyl-6-carboxy-L-lysyl-D-alanyl-D-alanine + di-trans,poly-cis-Undecaprenyl phosphate => Undecaprenyl-diphospho-N-acetylmuramoyl-L-alanyl-D-glutamyl-meso-2,6-diaminopimeloyl-D-alanyl-D-alanine. UDP-N-acetylmuramoyl-L-alanyl-D-glutamyl-6-carboxy-L-lysyl-D-alanyl-D-alanine + di-trans,poly-cis-Undecaprenyl phosphate <=> UMP + Undecaprenyl-diphospho-N-acetylmuramoyl-L-alanyl-D-glutamyl-meso-2,6-diaminopimeloyl-D-alanyl-D-alanine (R05630, EC 2.7.8.13). Catalysed by phospho-N-acetylmuramoyl-pentapeptide-transferase: mraY.
  Undecaprenyl-diphospho-N-acetylmuramoyl-L-alanyl-D-glutamyl-meso-2,6-diaminopimeloyl-D-alanyl-D-alanine => Undecaprenyl-diphospho-N-acetylmuramoyl-(N-acetylglucosamine)-L-alanyl-D-glutamyl-meso-2,6-diaminopimeloyl-D-alanyl-D-alanine. Undecaprenyl-diphospho-N-acetylmuramoyl-L-alanyl-D-glutamyl-meso-2,6-diaminopimeloyl-D-alanyl-D-alanine + UDP-N-acetyl-alpha-D-glucosamine <=> Undecaprenyl-diphospho-N-acetylmuramoyl-(N-acetylglucosamine)-L-alanyl-D-glutamyl-meso-2,6-diaminopimeloyl-D-alanyl-D-alanine + UDP (R05032, EC 2.4.1.227). Catalysed by UDP-N-acetylglucosamine--N-acetylmuramyl-(pentapeptide) pyrophosphoryl-undecaprenol N-acetylglucosamine transferase: murG.
  UDP-N-acetyl-3-(1-carboxyvinyl)-D-glucosamine => UDP-N-acetylmuramate. UDP-N-acetylmuramate + NADP+ <=> UDP-N-acetyl-3-(1-carboxyvinyl)-D-glucosamine + NADPH + H+ (R03192, EC 1.3.1.98). Catalysed by UDP-N-acetylmuramate dehydrogenase: murB.
  D-Alanine <=> D-Alanyl-D-alanine. ATP + 2 D-Alanine <=> ADP + Orthophosphate + D-Alanyl-D-alanine (R01150, EC 6.3.2.4). Catalysed by D-alanine-D-alanine ligase: ddl (wSan_00810).
  trans,trans-Farnesyl diphosphate => di-trans,poly-cis-Undecaprenyl diphosphate. trans,trans-Farnesyl diphosphate + 8 Isopentenyl diphosphate <=> di-trans,poly-cis-Undecaprenyl diphosphate + 8 Diphosphate (R06447, EC 2.5.1.31). Catalysed by undecaprenyl diphosphate synthase: uppS (wSan_10840).

[Other genes on the map]
  wSan_11980: Penicillin-binding protein [K03587; EC 3.4.16.4]
  ftsW (wSan_03050): peptidoglycan glycosyltransferase [K03588; EC 2.4.99.28]
  wSan_04630: Penicillin-binding protein [K05515; EC 3.4.16.4]
  rodA (wSan_07960): peptidoglycan glycosyltransferase [K05837; EC 2.4.99.28]
  wSan_00830: D-alanyl-D-alanine carboxypeptidase [K07258; EC 3.4.16.4]

Name of this pathway: Peptidoglycan biosynthesis - Wolbachia endosymbiont of Drosophila santomea
KEGG pathway wer00550
Class: Metabolism > Glycan biosynthesis and metabolism
